Biosynthesis of secondary metabolites - Formicincola oecophyllae (part 1 of 2)
KEGG pathway swf01110
Organism: Formicincola oecophyllae (Prokaryotes > Bacteria > Alphaproteobacteria > Formicincola)
Projected from a reference pathway through KEGG orthologs, so not all of it need apply to this organism.
Class: Pathway map

[Shikimate pathway, phosphoenolpyruvate + erythrose-4P => chorismate (module M00022, complete in this genome)]
1) Phosphoenolpyruvate + D-Erythrose 4-phosphate <=> 2-Dehydro-3-deoxy-D-arabino-heptonate 7-phosphate. Phosphoenolpyruvate + D-Erythrose 4-phosphate + H2O <=> 2-Dehydro-3-deoxy-D-arabino-heptonate 7-phosphate + Orthophosphate (R01826, EC 2.5.1.54). Catalysed by 3-deoxy-7-phosphoheptulonate synthase: E3E12_06280.
2) 2-Dehydro-3-deoxy-D-arabino-heptonate 7-phosphate <=> 3-Dehydroquinate. 2-Dehydro-3-deoxy-D-arabino-heptonate 7-phosphate <=> 3-Dehydroquinate + Orthophosphate (R03083, EC 4.2.3.4). Catalysed by shikimate kinase / 3-dehydroquinate synthase: aroB (E3E12_06355).
3) 3-Dehydroquinate <=> 3-Dehydroshikimate. 3-Dehydroquinate <=> 3-Dehydroshikimate + H2O (R03084, EC 4.2.1.10). Catalysed by 3-dehydroquinate dehydratase II: aroQ (E3E12_05450).
4) 3-Dehydroshikimate <=> Shikimate. Shikimate + NADP+ <=> 3-Dehydroshikimate + NADPH + H+ (R02413, EC 1.1.1.25). Catalysed by shikimate dehydrogenase: aroE (E3E12_00440).
5) Shikimate <=> Shikimate 3-phosphate. ATP + Shikimate <=> ADP + Shikimate 3-phosphate (R02412, EC 2.7.1.71). Catalysed by shikimate kinase: E3E12_06360; shikimate kinase / 3-dehydroquinate synthase: aroB.
6) Shikimate 3-phosphate <=> 5-O-(1-Carboxyvinyl)-3-phosphoshikimate. Phosphoenolpyruvate + Shikimate 3-phosphate <=> Orthophosphate + 5-O-(1-Carboxyvinyl)-3-phosphoshikimate (R03460, EC 2.5.1.19). Catalysed by 3-phosphoshikimate 1-carboxyvinyltransferase: aroA (E3E12_04925).
7) 5-O-(1-Carboxyvinyl)-3-phosphoshikimate <=> Chorismate. 5-O-(1-Carboxyvinyl)-3-phosphoshikimate <=> Chorismate + Orthophosphate (R01714, EC 4.2.3.5). Catalysed by chorismate synthase: aroC (E3E12_00345).

[Tryptophan biosynthesis, chorismate => tryptophan (module M00023, complete in this genome)]
1) Chorismate <=> Anthranilate. Chorismate + Ammonia <=> Anthranilate + Pyruvate + H2O (R00985, EC 4.1.3.27). Catalysed by anthranilate synthase component I: E3E12_07145; anthranilate synthase component II: E3E12_07150. Alternatively: Chorismate + L-Glutamine <=> Anthranilate + Pyruvate + L-Glutamate (R00986, EC 4.1.3.27). Catalysed by anthranilate synthase component I: E3E12_07145; anthranilate synthase component II: E3E12_07150.
2) Anthranilate <=> N-(5-Phospho-D-ribosyl)anthranilate. N-(5-Phospho-D-ribosyl)anthranilate + Diphosphate <=> Anthranilate + 5-Phospho-alpha-D-ribose 1-diphosphate (R01073, EC 2.4.2.18). Catalysed by anthranilate phosphoribosyltransferase: trpD (E3E12_07155).
3) N-(5-Phospho-D-ribosyl)anthranilate <=> 1-(2-Carboxyphenylamino)-1-deoxy-D-ribulose 5-phosphate (R03509, EC 5.3.1.24). Catalysed by phosphoribosylanthranilate isomerase: E3E12_08325.
4) 1-(2-Carboxyphenylamino)-1-deoxy-D-ribulose 5-phosphate <=> Indoleglycerol phosphate. 1-(2-Carboxyphenylamino)-1-deoxy-D-ribulose 5-phosphate <=> Indoleglycerol phosphate + CO2 + H2O (R03508, EC 4.1.1.48). Catalysed by indole-3-glycerol phosphate synthase: trpC (E3E12_07160).
5) Indoleglycerol phosphate <=> L-Tryptophan. L-Serine + Indoleglycerol phosphate <=> L-Tryptophan + D-Glyceraldehyde 3-phosphate + H2O (R02722, EC 4.2.1.20). Catalysed by tryptophan synthase alpha chain: E3E12_02895; tryptophan synthase beta chain: trpB (E3E12_02890).

[Threonine biosynthesis, aspartate => homoserine => threonine (module M00018, complete in this genome)]
1) L-Aspartate <=> 4-Phospho-L-aspartate. ATP + L-Aspartate <=> ADP + 4-Phospho-L-aspartate (R00480, EC 2.7.2.4). Catalysed by aspartate kinase: E3E12_00585.
2) 4-Phospho-L-aspartate <=> L-Aspartate 4-semialdehyde. L-Aspartate 4-semialdehyde + Orthophosphate + NADP+ <=> 4-Phospho-L-aspartate + NADPH + H+ (R02291, EC 1.2.1.11). Catalysed by aspartate-semialdehyde dehydrogenase: E3E12_02875.
3) L-Aspartate 4-semialdehyde <=> L-Homoserine. L-Homoserine + NAD+ <=> L-Aspartate 4-semialdehyde + NADH + H+ (R01773, EC 1.1.1.3). Catalysed by homoserine dehydrogenase: E3E12_03410. Alternatively: L-Homoserine + NADP+ <=> L-Aspartate 4-semialdehyde + NADPH + H+ (R01775, EC 1.1.1.3). Catalysed by homoserine dehydrogenase: E3E12_03410.
4) L-Homoserine <=> O-Phospho-L-homoserine. ATP + L-Homoserine <=> ADP + O-Phospho-L-homoserine (R01771, EC 2.7.1.39). Catalysed by homoserine kinase type II: E3E12_01105.
5) O-Phospho-L-homoserine <=> L-Threonine. O-Phospho-L-homoserine + H2O <=> L-Threonine + Orthophosphate (R01466, EC 4.2.3.1). Catalysed by threonine synthase: E3E12_06665.

[Cysteine biosynthesis, serine => cysteine (module M00021, complete in this genome)]
1) L-Serine <=> O-Acetyl-L-serine. L-Serine + Acetyl-CoA <=> O-Acetyl-L-serine + CoA (R00586, EC 2.3.1.30). Catalysed by serine O-acetyltransferase: cysE (E3E12_07380).
2) O-Acetyl-L-serine + Hydrogen sulfide <=> L-Cysteine. O-Acetyl-L-serine + Hydrogen sulfide <=> L-Cysteine + Acetate (R00897, EC 2.5.1.47). Catalysed by cysteine synthase: cysK (E3E12_03590).

[Histidine biosynthesis, PRPP => histidine (module M00026, partly present)]
1) 5-Phospho-alpha-D-ribose 1-diphosphate <=> 1-(5-Phospho-D-ribosyl)-ATP. 1-(5-Phospho-D-ribosyl)-ATP + Diphosphate <=> ATP + 5-Phospho-alpha-D-ribose 1-diphosphate (R01071, EC 2.4.2.17). Catalysed by ATP phosphoribosyltransferase: E3E12_04365; ATP phosphoribosyltransferase regulatory subunit: E3E12_04805.
2) 1-(5-Phospho-D-ribosyl)-ATP <=> Phosphoribosyl-AMP. 1-(5-Phospho-D-ribosyl)-ATP + H2O <=> Phosphoribosyl-AMP + Diphosphate (R04035, EC 3.6.1.31). Catalysed by phosphoribosyl-ATP pyrophosphohydrolase: E3E12_02610.
3) Phosphoribosyl-AMP <=> 5-(5-Phospho-D-ribosylaminoformimino)-1-(5-phosphoribosyl)-imidazole-4-carboxamide. Reaction R04037. No gene is listed for this step.
4) 5-(5-Phospho-D-ribosylaminoformimino)-1-(5-phosphoribosyl)-imidazole-4-carboxamide <=> N-(5'-Phospho-D-1'-ribulosylformimino)-5-amino-1-(5''-phospho-D-ribosyl)-4-imidazolecarboxamide (R04640, EC 5.3.1.16). Catalysed by phosphoribosylformimino-5-aminoimidazole carboxamide ribotide isomerase: hisA (E3E12_02600).
5) N-(5'-Phospho-D-1'-ribulosylformimino)-5-amino-1-(5''-phospho-D-ribosyl)-4-imidazolecarboxamide <=> D-erythro-1-(Imidazol-4-yl)glycerol 3-phosphate. N-(5'-Phospho-D-1'-ribulosylformimino)-5-amino-1-(5''-phospho-D-ribosyl)-4-imidazolecarboxamide + L-Glutamine <=> D-erythro-1-(Imidazol-4-yl)glycerol 3-phosphate + 1-(5'-Phosphoribosyl)-5-amino-4-imidazolecarboxamide + L-Glutamate (R04558, EC 4.3.2.10). Catalysed by imidazole glycerol-phosphate synthase subunit HisF: hisF (E3E12_02605); imidazole glycerol-phosphate synthase subunit HisH: hisH (E3E12_02380).
6) D-erythro-1-(Imidazol-4-yl)glycerol 3-phosphate <=> 3-(Imidazol-4-yl)-2-oxopropyl phosphate. D-erythro-1-(Imidazol-4-yl)glycerol 3-phosphate <=> 3-(Imidazol-4-yl)-2-oxopropyl phosphate + H2O (R03457, EC 4.2.1.19). Catalysed by imidazoleglycerol-phosphate dehydratase: hisB (E3E12_02375).
7) 3-(Imidazol-4-yl)-2-oxopropyl phosphate <=> L-Histidinol phosphate. L-Histidinol phosphate + 2-Oxoglutarate <=> 3-(Imidazol-4-yl)-2-oxopropyl phosphate + L-Glutamate (R03243, EC 2.6.1.9). Catalysed by histidinol-phosphate aminotransferase: E3E12_05850.
8) L-Histidinol phosphate <=> L-Histidinol. L-Histidinol phosphate + H2O <=> L-Histidinol + Orthophosphate (R03013, EC 3.1.3.15). Catalysed by histidinol-phosphatase: E3E12_06980.
9) L-Histidinol <=> L-Histidinal. L-Histidinol + NAD+ <=> L-Histidinal + NADH + H+ (R03012, EC 1.1.1.23). Catalysed by histidinol dehydrogenase: hisD (E3E12_04370).
10) L-Histidinal <=> L-Histidine. L-Histidinal + H2O + NAD+ <=> L-Histidine + NADH + H+ (R01163, EC 1.1.1.23). Catalysed by histidinol dehydrogenase: hisD.

[Riboflavin biosynthesis, plants and bacteria, GTP => riboflavin/FMN/FAD (module M00125, partly present)]
1) GTP <=> 2,5-Diamino-6-(5-phospho-D-ribosylamino)pyrimidin-4(3H)-one. GTP + 4 H2O <=> Formate + 2,5-Diamino-6-(5-phospho-D-ribosylamino)pyrimidin-4(3H)-one + 2 Orthophosphate (R00425, EC 3.5.4.25). Catalysed by 3,4-dihydroxy 2-butanone 4-phosphate synthase / GTP cyclohydrolase II: ribB (E3E12_04350).
2) 2,5-Diamino-6-(5-phospho-D-ribosylamino)pyrimidin-4(3H)-one <=> 5-Amino-6-(5'-phosphoribosylamino)uracil. 2,5-Diamino-6-(5-phospho-D-ribosylamino)pyrimidin-4(3H)-one + H2O <=> 5-Amino-6-(5'-phosphoribosylamino)uracil + Ammonia (R03459, EC 3.5.4.26). Catalysed by diaminohydroxyphosphoribosylaminopyrimidine deaminase / 5-amino-6-(5-phosphoribosylamino)uracil reductase: ribD (E3E12_04340).
3) 5-Amino-6-(5'-phosphoribosylamino)uracil <=> 5-Amino-6-(5'-phospho-D-ribitylamino)uracil. 5-Amino-6-(5'-phospho-D-ribitylamino)uracil + NADP+ <=> 5-Amino-6-(5'-phosphoribosylamino)uracil + NADPH + H+ (R03458, EC 1.1.1.193). Catalysed by diaminohydroxyphosphoribosylaminopyrimidine deaminase / 5-amino-6-(5-phosphoribosylamino)uracil reductase: ribD.
4) 5-Amino-6-(5'-phospho-D-ribitylamino)uracil <=> 5-Amino-6-(1-D-ribitylamino)uracil. Reaction R07280. No gene is listed for this step.
5) New starting compound: D-Ribulose 5-phosphate <=> L-3,4-Dihydroxybutan-2-one 4-phosphate. D-Ribulose 5-phosphate <=> L-3,4-Dihydroxybutan-2-one 4-phosphate + Formate (R07281, EC 4.1.99.12). Catalysed by 3,4-dihydroxy 2-butanone 4-phosphate synthase / GTP cyclohydrolase II: ribB.
6) 5-Amino-6-(1-D-ribitylamino)uracil + L-3,4-Dihydroxybutan-2-one 4-phosphate <=> 6,7-Dimethyl-8-(D-ribityl)lumazine. 5-Amino-6-(1-D-ribitylamino)uracil + L-3,4-Dihydroxybutan-2-one 4-phosphate <=> 6,7-Dimethyl-8-(D-ribityl)lumazine + 2 H2O + Orthophosphate (R04457, EC 2.5.1.78). Catalysed by 6,7-dimethyl-8-ribityllumazine synthase: E3E12_04355.
7) 6,7-Dimethyl-8-(D-ribityl)lumazine <=> Riboflavin. 2 6,7-Dimethyl-8-(D-ribityl)lumazine <=> Riboflavin + 5-Amino-6-(1-D-ribitylamino)uracil (R00066, EC 2.5.1.9). Catalysed by riboflavin synthase: E3E12_04345.
8) Riboflavin <=> FMN. ATP + Riboflavin <=> ADP + FMN (R00549, EC 2.7.1.26). Catalysed by riboflavin kinase / FMN adenylyltransferase: ribF (E3E12_03535).
9) FMN <=> FAD. ATP + FMN <=> Diphosphate + FAD (R00161, EC 2.7.7.2). Catalysed by riboflavin kinase / FMN adenylyltransferase: ribF.

[Lysine biosynthesis, DAP aminotransferase pathway, aspartate => lysine (module M00527, partly present)]
1) L-Aspartate <=> 4-Phospho-L-aspartate. Reaction R00480 (E3E12_00585), as in step 1 of module M00018.
2) 4-Phospho-L-aspartate <=> L-Aspartate 4-semialdehyde. Reaction R02291 (E3E12_02875), as in step 2 of module M00018.
3) L-Aspartate 4-semialdehyde <=> (2S,4S)-4-Hydroxy-2,3,4,5-tetrahydrodipicolinate. L-Aspartate 4-semialdehyde + Pyruvate <=> (2S,4S)-4-Hydroxy-2,3,4,5-tetrahydrodipicolinate + H2O (R10147, EC 4.3.3.7). Catalysed by 4-hydroxy-tetrahydrodipicolinate synthase: E3E12_05720, E3E12_06995.
4) (2S,4S)-4-Hydroxy-2,3,4,5-tetrahydrodipicolinate <=> 2,3,4,5-Tetrahydrodipicolinate. 2,3,4,5-Tetrahydrodipicolinate + NAD+ + H2O <=> (2S,4S)-4-Hydroxy-2,3,4,5-tetrahydrodipicolinate + NADH + H+ (R04198, EC 1.17.1.8). Catalysed by 4-hydroxy-tetrahydrodipicolinate reductase: E3E12_02830. Alternatively: 2,3,4,5-Tetrahydrodipicolinate + NADP+ + H2O <=> (2S,4S)-4-Hydroxy-2,3,4,5-tetrahydrodipicolinate + NADPH + H+ (R04199, EC 1.17.1.8). Catalysed by 4-hydroxy-tetrahydrodipicolinate reductase: E3E12_02830.
5) 2,3,4,5-Tetrahydrodipicolinate <=> LL-2,6-Diaminoheptanedioate. Reaction R07613. No gene is listed for this step.
6) LL-2,6-Diaminoheptanedioate <=> meso-2,6-Diaminoheptanedioate (R02735, EC 5.1.1.7). Catalysed by diaminopimelate epimerase: E3E12_04825.
7) meso-2,6-Diaminoheptanedioate <=> L-Lysine. meso-2,6-Diaminoheptanedioate <=> L-Lysine + CO2 (R00451, EC 4.1.1.20). Catalysed by diaminopimelate decarboxylase: lysA (E3E12_06855).

[Heme biosynthesis, plants and bacteria, glutamate => heme (module M00121, partly present)]
1) L-Glutamate <=> L-Glutamyl-tRNA(Glu). tRNA(Glu) + L-Glutamate + ATP <=> L-Glutamyl-tRNA(Glu) + Diphosphate + AMP (R05578, EC 6.1.1.17). Catalysed by glutamyl-tRNA synthetase: E3E12_05415, E3E12_06295.
2) L-Glutamyl-tRNA(Glu) <=> (S)-4-Amino-5-oxopentanoate. Reaction R04109. No gene is listed for this step.
3) (S)-4-Amino-5-oxopentanoate <=> 5-Aminolevulinate. Reaction R02272. No gene is listed for this step.
4) 5-Aminolevulinate <=> Porphobilinogen. 2 5-Aminolevulinate <=> Porphobilinogen + 2 H2O (R00036, EC 4.2.1.24). Catalysed by porphobilinogen synthase: hemB (E3E12_07250).
5) Porphobilinogen <=> Hydroxymethylbilane. 4 Porphobilinogen + H2O <=> Hydroxymethylbilane + 4 Ammonia (R00084, EC 2.5.1.61). Catalysed by hydroxymethylbilane synthase: hemC (E3E12_06695).
6) Hydroxymethylbilane <=> Uroporphyrinogen III. Hydroxymethylbilane <=> Uroporphyrinogen III + H2O (R03165, EC 4.2.1.75). Catalysed by uroporphyrinogen-III synthase: E3E12_06700.
7) Uroporphyrinogen III <=> Coproporphyrinogen III. Uroporphyrinogen III <=> Coproporphyrinogen III + 4 CO2 (R03197, EC 4.1.1.37). Catalysed by uroporphyrinogen decarboxylase: E3E12_04160.
8) Coproporphyrinogen III <=> Protoporphyrinogen IX. Coproporphyrinogen III + 2 S-Adenosyl-L-methionine <=> Protoporphyrinogen IX + 2 CO2 + 2 L-Methionine + 2 5'-Deoxyadenosine (R06895, EC 1.3.98.3). Catalysed by oxygen-independent coproporphyrinogen III oxidase: hemN (E3E12_01660).
9) Protoporphyrinogen IX => Protoporphyrin. Protoporphyrinogen IX + 3 Acceptor <=> Protoporphyrin + 3 Reduced acceptor (R12605, EC 1.3.99.-). Catalysed by protoporphyrinogen IX oxidase: hemJ (E3E12_04165).
10) Protoporphyrin <=> Heme. Protoporphyrin + Fe2+ <=> Heme + 2 H+ (R00310, EC 4.98.1.1). Catalysed by protoporphyrin/coproporphyrin ferrochelatase: E3E12_02870.

[Valine/isoleucine biosynthesis, pyruvate => valine / 2-oxobutanoate => isoleucine (module M00019, partly present)]
1) Pyruvate <=> (S)-2-Acetolactate. Reaction R00226. No gene is listed for this step.
2) (S)-2-Acetolactate <=> 3-Hydroxy-3-methyl-2-oxobutanoic acid (R05071, EC 1.1.1.86). Catalysed by ketol-acid reductoisomerase: ilvC (E3E12_04420).
3) 3-Hydroxy-3-methyl-2-oxobutanoic acid <=> (R)-2,3-Dihydroxy-3-methylbutanoate. (R)-2,3-Dihydroxy-3-methylbutanoate + NADP+ <=> 3-Hydroxy-3-methyl-2-oxobutanoic acid + NADPH + H+ (R04440, EC 1.1.1.86). Catalysed by ketol-acid reductoisomerase: ilvC.
Alternative to steps 2-3: (S)-2-Acetolactate => (R)-2,3-Dihydroxy-3-methylbutanoate. (R)-2,3-Dihydroxy-3-methylbutanoate + NADP+ <=> (S)-2-Acetolactate + NADPH + H+ (R04439, EC 1.1.1.86). Catalysed by ketol-acid reductoisomerase: ilvC.
4) (R)-2,3-Dihydroxy-3-methylbutanoate <=> 3-Methyl-2-oxobutanoic acid. Reaction R04441. No gene is listed for this step.
5) 3-Methyl-2-oxobutanoic acid <=> L-Valine. L-Valine + 2-Oxoglutarate <=> 3-Methyl-2-oxobutanoic acid + L-Glutamate (R01214, EC 2.6.1.42). Catalysed by branched-chain amino acid aminotransferase: E3E12_05070.
6) New starting compound: 2-Oxobutanoate <=> (S)-2-Aceto-2-hydroxybutanoate. Reaction R08648. No gene is listed for this step.
7) (S)-2-Aceto-2-hydroxybutanoate <=> (R)-3-Hydroxy-3-methyl-2-oxopentanoate (R05069, EC 1.1.1.86). Catalysed by ketol-acid reductoisomerase: ilvC.
8) (R)-3-Hydroxy-3-methyl-2-oxopentanoate <=> (R)-2,3-Dihydroxy-3-methylpentanoate. (R)-2,3-Dihydroxy-3-methylpentanoate + NADP+ <=> (R)-3-Hydroxy-3-methyl-2-oxopentanoate + NADPH + H+ (R05068, EC 1.1.1.86). Catalysed by ketol-acid reductoisomerase: ilvC.
9) (R)-2,3-Dihydroxy-3-methylpentanoate <=> (S)-3-Methyl-2-oxopentanoic acid. Reaction R05070. No gene is listed for this step.
10) (S)-3-Methyl-2-oxopentanoic acid <=> L-Isoleucine. L-Isoleucine + 2-Oxoglutarate <=> (S)-3-Methyl-2-oxopentanoic acid + L-Glutamate (R02199, EC 2.6.1.42). Catalysed by branched-chain amino acid aminotransferase: E3E12_05070.

[C5 isoprenoid biosynthesis, non-mevalonate pathway (module M00096, partly present)]
1) D-Glyceraldehyde 3-phosphate + Pyruvate <=> 1-Deoxy-D-xylulose 5-phosphate. Pyruvate + D-Glyceraldehyde 3-phosphate <=> 1-Deoxy-D-xylulose 5-phosphate + CO2 (R05636, EC 2.2.1.7). Catalysed by 1-deoxy-D-xylulose-5-phosphate synthase: dxs (E3E12_01390).
2) 1-Deoxy-D-xylulose 5-phosphate <=> 2-C-Methyl-D-erythritol 4-phosphate. 2-C-Methyl-D-erythritol 4-phosphate + NADP+ <=> 1-Deoxy-D-xylulose 5-phosphate + NADPH + H+ (R05688, EC 1.1.1.267). Catalysed by 1-deoxy-D-xylulose-5-phosphate reductoisomerase: E3E12_06450.
3) 2-C-Methyl-D-erythritol 4-phosphate <=> 4-(Cytidine 5'-diphospho)-2-C-methyl-D-erythritol. Reaction R05633. No gene is listed for this step.
4) 4-(Cytidine 5'-diphospho)-2-C-methyl-D-erythritol <=> 2-Phospho-4-(cytidine 5'-diphospho)-2-C-methyl-D-erythritol. 4-(Cytidine 5'-diphospho)-2-C-methyl-D-erythritol + ATP <=> 2-Phospho-4-(cytidine 5'-diphospho)-2-C-methyl-D-erythritol + ADP (R05634, EC 2.7.1.148). Catalysed by 4-diphosphocytidyl-2-C-methyl-D-erythritol kinase: E3E12_07475.
5) 2-Phospho-4-(cytidine 5'-diphospho)-2-C-methyl-D-erythritol <=> 2-C-Methyl-D-erythritol 2,4-cyclodiphosphate. Reaction R05637. No gene is listed for this step.
6) 2-C-Methyl-D-erythritol 2,4-cyclodiphosphate <=> 1-Hydroxy-2-methyl-2-butenyl 4-diphosphate. 2-C-Methyl-D-erythritol 2,4-cyclodiphosphate + 2 Reduced ferredoxin <=> 1-Hydroxy-2-methyl-2-butenyl 4-diphosphate + H2O + 2 Oxidized ferredoxin (R08689, EC 1.17.7.1). Catalysed by (E)-4-hydroxy-3-methylbut-2-enyl-diphosphate synthase: ispG (E3E12_00570). Alternatively: 1-Hydroxy-2-methyl-2-butenyl 4-diphosphate + H2O + Oxidized flavodoxin <=> 2-C-Methyl-D-erythritol 2,4-cyclodiphosphate + Reduced flavodoxin (R10859, EC 1.17.7.3). Catalysed by (E)-4-hydroxy-3-methylbut-2-enyl-diphosphate synthase: ispG.
7) 1-Hydroxy-2-methyl-2-butenyl 4-diphosphate <=> Isopentenyl diphosphate. 1-Hydroxy-2-methyl-2-butenyl 4-diphosphate + 2 Reduced ferredoxin + 2 H+ <=> Isopentenyl diphosphate + 2 Oxidized ferredoxin + H2O (R05884, EC 1.17.7.4). Catalysed by 4-hydroxy-3-methylbut-2-en-1-yl diphosphate reductase: ispH (E3E12_01110).
8) Isopentenyl diphosphate <=> Dimethylallyl diphosphate. Reaction R01123. No gene is listed for this step.

[Ubiquinone biosynthesis, prokaryotes, chorismate (+ polyprenyl-PP) => ubiquinol (module M00117, partly present)]
1) Chorismate <=> 4-Hydroxybenzoate. Reaction R01302. No gene is listed for this step.
2) 4-Hydroxybenzoate + all-trans-Polyprenyl diphosphate <=> 4-Hydroxy-3-polyprenylbenzoate. all-trans-Polyprenyl diphosphate + 4-Hydroxybenzoate <=> 4-Hydroxy-3-polyprenylbenzoate + Diphosphate (R05000, EC 2.5.1.39). Catalysed by 4-hydroxybenzoate polyprenyltransferase: ubiA (E3E12_00400).
3) 4-Hydroxy-3-polyprenylbenzoate <=> 2-Polyprenylphenol. Reaction R04985. No gene is listed for this step.
4) 2-Polyprenylphenol <=> 2-Polyprenyl-6-hydroxyphenol. Reaction R08768. No gene is listed for this step.
5) 2-Polyprenyl-6-hydroxyphenol <=> 2-Polyprenyl-6-methoxyphenol. 2-Polyprenyl-6-hydroxyphenol + S-Adenosyl-L-methionine <=> 2-Polyprenyl-6-methoxyphenol + S-Adenosyl-L-homocysteine (R08769, EC 2.1.1.222). Catalysed by 2-polyprenyl-6-hydroxyphenyl methylase / 3-demethylubiquinone-9 3-methyltransferase: ubiG (E3E12_00590).
6) 2-Polyprenyl-6-methoxyphenol <=> 2-Methoxy-6-all-trans-polyprenyl-1,4-benzoquinol. 2-Polyprenyl-6-methoxyphenol + Oxygen <=> 2-Methoxy-6-all-trans-polyprenyl-1,4-benzoquinol + H2O (R12658, EC 1.14.13.-). Catalysed by 2-octaprenyl-6-methoxyphenol hydroxylase: E3E12_07465.
7) 2-Methoxy-6-all-trans-polyprenyl-1,4-benzoquinol <=> 5-Methoxy-2-methyl-3-(all-trans-polyprenyl)benzene-1,4-diol. S-Adenosyl-L-methionine + 2-Methoxy-6-all-trans-polyprenyl-1,4-benzoquinol <=> S-Adenosyl-L-homocysteine + 5-Methoxy-2-methyl-3-(all-trans-polyprenyl)benzene-1,4-diol (R09737, EC 2.1.1.201). Catalysed by demethylmenaquinone methyltransferase / 2-methoxy-6-polyprenyl-1,4-benzoquinol methylase: ubiE (E3E12_08570).
8) 5-Methoxy-2-methyl-3-(all-trans-polyprenyl)benzene-1,4-diol <=> 3-Demethylubiquinol. Reaction R12067. No gene is listed for this step.
9) 3-Demethylubiquinol <=> Ubiquinol. S-Adenosyl-L-methionine + 3-Demethylubiquinol <=> S-Adenosyl-L-homocysteine + Ubiquinol (R12657, EC 2.1.1.64). Catalysed by 2-polyprenyl-6-hydroxyphenyl methylase / 3-demethylubiquinone-9 3-methyltransferase: ubiG.

[Ornithine-ammonia cycle (module M00978, partly present)]
1) Ammonia <=> L-Glutamine. ATP + L-Glutamate + Ammonia <=> ADP + Orthophosphate + L-Glutamine (R00253, EC 6.3.1.2). Catalysed by glutamine synthetase: glnA (E3E12_04435).
2) L-Glutamine <=> Carbamoyl phosphate. 2 ATP + L-Glutamine + HCO3- + H2O <=> 2 ADP + Orthophosphate + L-Glutamate + Carbamoyl phosphate (R00575, EC 6.3.5.5). Catalysed by carbamoyl-phosphate synthase large subunit: carB (E3E12_01645); carbamoyl-phosphate synthase small subunit: carA (E3E12_01640).
3) Carbamoyl phosphate <=> L-Citrulline. Carbamoyl phosphate + L-Ornithine <=> Orthophosphate + L-Citrulline (R01398, EC 2.1.3.3). Catalysed by ornithine carbamoyltransferase: argF (E3E12_03560).
4) L-Citrulline <=> N-(L-Arginino)succinate. ATP + L-Citrulline + L-Aspartate <=> AMP + Diphosphate + N-(L-Arginino)succinate (R01954, EC 6.3.4.5). Catalysed by argininosuccinate synthase: E3E12_01410.
5) N-(L-Arginino)succinate <=> L-Arginine. N-(L-Arginino)succinate <=> Fumarate + L-Arginine (R01086, EC 4.3.2.1). Catalysed by argininosuccinate lyase: argH (E3E12_00455).
6) L-Arginine <=> CO2 + Ammonia. Reaction R13308. No gene is listed for this step.

[Phenylalanine biosynthesis, chorismate => phenylpyruvate => phenylalanine (module M00024, partly present)]
1) Chorismate <=> Prephenate (R01715, EC 5.4.99.5). Catalysed by chorismate mutase: E3E12_00315.
2) Prephenate <=> Phenylpyruvate. Prephenate <=> Phenylpyruvate + H2O + CO2 (R01373, EC 4.2.1.51). Catalysed by prephenate dehydratase: E3E12_06990.
3) Phenylpyruvate <=> L-Phenylalanine. L-Phenylalanine + 2-Oxoglutarate <=> Phenylpyruvate + L-Glutamate (R00694, EC 2.6.1.1, 2.6.1.9). Catalysed by aspartate aminotransferase: E3E12_01140, E3E12_01145; histidinol-phosphate aminotransferase: E3E12_05850.

[Pantothenate biosynthesis, valine/L-aspartate => pantothenate (module M00119, partly present)]
1) L-Valine <=> 3-Methyl-2-oxobutanoic acid. Reaction R01214 (E3E12_05070), as in step 5 of module M00019.
2) 3-Methyl-2-oxobutanoic acid <=> 2-Dehydropantoate. 5,10-Methylenetetrahydrofolate + 3-Methyl-2-oxobutanoic acid + H2O <=> Tetrahydrofolate + 2-Dehydropantoate (R01226, EC 2.1.2.11). Catalysed by 3-methyl-2-oxobutanoate hydroxymethyltransferase: panB (E3E12_04425).
3) 2-Dehydropantoate <=> (R)-Pantoate. Reaction R02472. No gene is listed for this step.
4) New starting compound: L-Aspartate <=> beta-Alanine. Reaction R00489. No gene is listed for this step.
5) (R)-Pantoate + beta-Alanine <=> Pantothenate. ATP + (R)-Pantoate + beta-Alanine <=> AMP + Diphosphate + Pantothenate (R02473, EC 6.3.2.1). Catalysed by pantoate--beta-alanine ligase: E3E12_05905.

[C10-C20 isoprenoid biosynthesis, bacteria (module M00364, partly present)]
1) Dimethylallyl diphosphate + Isopentenyl diphosphate <=> Geranyl diphosphate. Dimethylallyl diphosphate + Isopentenyl diphosphate <=> Diphosphate + Geranyl diphosphate (R01658, EC 2.5.1.1). Catalysed by farnesyl diphosphate synthase: E3E12_01385.
2) Geranyl diphosphate + Isopentenyl diphosphate <=> trans,trans-Farnesyl diphosphate. Geranyl diphosphate + Isopentenyl diphosphate <=> Diphosphate + trans,trans-Farnesyl diphosphate (R02003, EC 2.5.1.10). Catalysed by farnesyl diphosphate synthase: E3E12_01385.
3) trans,trans-Farnesyl diphosphate + Isopentenyl diphosphate <=> Geranylgeranyl diphosphate. Reaction R02061. No gene is listed for this step.

[Further reactions]
2-Phosphoglycolate <=> Glycolate. 2-Phosphoglycolate + H2O <=> Glycolate + Orthophosphate (R01334, EC 3.1.3.18). Catalysed by phosphoglycolate phosphatase: E3E12_05935, E3E12_07370.
Hydrogen peroxide <=> Oxygen. 2 Hydrogen peroxide <=> Oxygen + 2 H2O (R00009, EC 1.11.1.6). Catalysed by catalase: E3E12_03230.
Glycine <=> L-Serine. 5,10-Methylenetetrahydrofolate + Glycine + H2O <=> Tetrahydrofolate + L-Serine (R00945, EC 2.1.2.1). Catalysed by glycine hydroxymethyltransferase: E3E12_07260.
Glycine <=> Ammonia. Glycine + Tetrahydrofolate + NAD+ <=> 5,10-Methylenetetrahydrofolate + Ammonia + CO2 + NADH + H+ (R01221, EC 1.4.1.27). Catalysed by dihydrolipoyl dehydrogenase: lpdA (E3E12_07180).
Demethylmenaquinol <=> Menaquinol. Demethylmenaquinol + S-Adenosyl-L-methionine <=> Menaquinol + S-Adenosyl-L-homocysteine (R09736, EC 2.1.1.163). Catalysed by demethylmenaquinone methyltransferase / 2-methoxy-6-polyprenyl-1,4-benzoquinol methylase: ubiE.
D-Fructose 6-phosphate <=> D-Mannose 6-phosphate. D-Mannose 6-phosphate <=> D-Fructose 6-phosphate (R00772, EC 5.3.1.8). Catalysed by mannose-1-phosphate guanylyltransferase / mannose-6-phosphate isomerase: E3E12_03450.
D-Mannose 6-phosphate <=> D-Mannose 1-phosphate (R01818, EC 5.4.2.8). Catalysed by phosphomannomutase: E3E12_00615, E3E12_03455.
D-Mannose 1-phosphate <=> GDP-mannose. GTP + D-Mannose 1-phosphate <=> Diphosphate + GDP-mannose (R00885, EC 2.7.7.13). Catalysed by mannose-1-phosphate guanylyltransferase / mannose-6-phosphate isomerase: E3E12_03450.
Glycine <=> 5-Aminolevulinate. Succinyl-CoA + Glycine <=> 5-Aminolevulinate + CoA + CO2 (R00830, EC 2.3.1.37). Catalysed by 5-aminolevulinate synthase: hemA (E3E12_05585).
Anthraniloyl-CoA <=> 2-Methylquinolin-4-ol. Anthraniloyl-CoA + 2 Malonyl-CoA <=> 2-Methylquinolin-4-ol + 3 CO2 + 3 CoA (R12049, EC 2.3.1.-). Catalysed by acyl carrier protein: E3E12_00040, E3E12_00190.
Indoleglycerol phosphate <=> Indole. Indoleglycerol phosphate <=> Indole + D-Glyceraldehyde 3-phosphate (R02340, EC 4.2.1.20). Catalysed by tryptophan synthase alpha chain: E3E12_02895; tryptophan synthase beta chain: trpB.
L-Methionine <=> S-Adenosyl-L-methionine. Orthophosphate + Diphosphate + S-Adenosyl-L-methionine <=> ATP + L-Methionine + H2O (R00177, EC 2.5.1.6). Catalysed by S-adenosylmethionine synthetase: E3E12_02840.
Acetyl-CoA + Oxaloacetate <=> Citrate. Citrate + CoA <=> Acetyl-CoA + H2O + Oxaloacetate (R00351, EC 2.3.3.1). Catalysed by citrate synthase: E3E12_03330.
Citrate <=> cis-Aconitate. Citrate <=> cis-Aconitate + H2O (R01325, EC 4.2.1.3). Catalysed by aconitate hydratase A / 2-methylisocitrate dehydratase: acnA (E3E12_03335).
